Protein degradation in Homo sapiens
Subsystem of Generic genome-scale metabolic model of Homo sapiens (saracardoso/Metabolic_Models), a genome-scale metabolic model of Homo sapiens. It holds 36 reactions and 21 genes.

1. HMR_5258
   albumin + 608 ATP + 1216 H2O -> 608 ADP + 63 alanine + 27 arginine + 17 asparagine + 36 aspartate + 35 cysteine + 62 glutamate + 20 glutamine + 13 glycine + 619 H+ + 16 histidine + 9 isoleucine + 64 leucine + 60 lysine + 7 methionine + 35 phenylalanine + 608 Pi + 24 proline + 28 serine + 29 threonine + 2 tryptophan + 19 tyrosine + 43 valine  (cytosol)
   Genes: ALB

2. HMR_5259
   albumin [lysosome] + 608 ATP [lysosome] + 1216 H2O [lysosome] -> 608 ADP [lysosome] + 63 alanine [lysosome] + 27 arginine [lysosome] + 17 asparagine [lysosome] + 36 aspartate [lysosome] + 35 cysteine [lysosome] + 62 glutamate [lysosome] + 20 glutamine [lysosome] + 13 glycine [lysosome] + 619 H+ [cytosol] + 16 histidine [lysosome] + 9 isoleucine [lysosome] + 64 leucine [lysosome] + 60 lysine [lysosome] + 7 methionine [lysosome] + 35 phenylalanine [lysosome] + 608 Pi [lysosome] + 24 proline [lysosome] + 28 serine [lysosome] + 29 threonine [lysosome] + 2 tryptophan [lysosome] + 19 tyrosine [lysosome] + 43 valine [lysosome]
   Genes: CTSA or CTSG or LGMN or CTSZ or CTSH or CTSC or CTSD or NAPSA or CTSL or CTSV or CTSK or CTSS or CTSB or TPP1 or CTSW or CTSF or CTSE or CTSO

3. HMR_5260
   antichymotrypsin + 422 ATP + 844 H2O -> 422 ADP + 34 alanine + 16 arginine + 19 asparagine + 25 aspartate + 3 cysteine + 29 glutamate + 17 glutamine + 16 glycine + 434 H+ + 9 histidine + 20 isoleucine + 59 leucine + 26 lysine + 14 methionine + 25 phenylalanine + 422 Pi + 16 proline + 30 serine + 29 threonine + 3 tryptophan + 9 tyrosine + 24 valine  (cytosol)

4. HMR_5261
   antichymotrypsin + 422 ATP + 844 H2O -> 422 ADP + 34 alanine + 16 arginine + 19 asparagine + 25 aspartate + 3 cysteine + 29 glutamate + 17 glutamine + 16 glycine + 434 H+ + 9 histidine + 20 isoleucine + 59 leucine + 26 lysine + 14 methionine + 25 phenylalanine + 422 Pi + 16 proline + 30 serine + 29 threonine + 3 tryptophan + 9 tyrosine + 24 valine  (lysosome)
   Genes: CTSA or CTSG or LGMN or CTSZ or CTSH or CTSC or CTSD or NAPSA or CTSL or CTSV or CTSK or CTSS or CTSB or TPP1 or CTSW or CTSF or CTSE or CTSO

5. HMR_5262
   antitrypsin + 417 ATP + 834 H2O -> 417 ADP + 26 alanine + 7 arginine + 19 asparagine + 24 aspartate + 3 cysteine + 32 glutamate + 18 glutamine + 24 glycine + 432 H+ + 13 histidine + 20 isoleucine + 51 leucine + 34 lysine + 10 methionine + 27 phenylalanine + 417 Pi + 19 proline + 25 serine + 30 threonine + 3 tryptophan + 6 tyrosine + 27 valine  (cytosol)

6. HMR_5263
   antitrypsin + 417 ATP + 834 H2O -> 417 ADP + 26 alanine + 7 arginine + 19 asparagine + 24 aspartate + 3 cysteine + 32 glutamate + 18 glutamine + 24 glycine + 432 H+ + 13 histidine + 20 isoleucine + 51 leucine + 34 lysine + 10 methionine + 27 phenylalanine + 417 Pi + 19 proline + 25 serine + 30 threonine + 3 tryptophan + 6 tyrosine + 27 valine  (lysosome)
   Genes: CTSA or CTSG or LGMN or CTSZ or CTSH or CTSC or CTSD or NAPSA or CTSL or CTSV or CTSK or CTSS or CTSB or TPP1 or CTSW or CTSF or CTSE or CTSO

7. HMR_5264
   apoB100 + 4560 ATP + 9120 H2O -> 4560 ADP + 275 alanine + 150 arginine + 247 asparagine + 233 aspartate + 25 cysteine + 298 glutamate + 230 glutamine + 207 glycine + 4584 H+ + 115 histidine + 285 isoleucine + 533 leucine + 357 lysine + 79 methionine + 224 phenylalanine + 4560 Pi + 171 proline + 392 serine + 300 threonine + 37 tryptophan + 151 tyrosine + 252 valine  (cytosol)

8. HMR_5265
   apoB100 + 4560 ATP + 9120 H2O -> 4560 ADP + 275 alanine + 150 arginine + 247 asparagine + 233 aspartate + 25 cysteine + 298 glutamate + 230 glutamine + 207 glycine + 4584 H+ + 115 histidine + 285 isoleucine + 533 leucine + 357 lysine + 79 methionine + 224 phenylalanine + 4560 Pi + 171 proline + 392 serine + 300 threonine + 37 tryptophan + 151 tyrosine + 252 valine  (lysosome)
   Genes: CTSA or CTSG or LGMN or CTSZ or CTSH or CTSC or CTSD or NAPSA or CTSL or CTSV or CTSK or CTSS or CTSB or TPP1 or CTSW or CTSF or CTSE or CTSO

9. HMR_5266
   apo-[ACP] + 123 ATP + 246 H2O -> 123 ADP + 11 alanine + 9 arginine + asparagine + 8 aspartate + 2 cysteine + 5 glutamate + 7 glutamine + 6 glycine + 123 H+ + histidine + 4 isoleucine + 20 leucine + 4 lysine + 5 methionine + 3 phenylalanine + 123 Pi + 9 proline + 8 serine + 6 threonine + 4 tyrosine + 11 valine  (cytosol)

10. HMR_5267
   86 ATP + 172 H2O + mitoApo-[ACP] -> 86 ADP + 3 alanine + arginine + asparagine + 13 aspartate + cysteine + 9 glutamate + 3 glutamine + 3 glycine + 100 H+ + histidine + 8 isoleucine + 10 leucine + 7 lysine + 5 methionine + 3 phenylalanine + 86 Pi + 5 proline + 3 serine + threonine + 4 tyrosine + 6 valine  (mitochondria)

11. HMR_5268
   apoC1 + 82 ATP + 164 H2O -> 82 ADP + 5 alanine + 4 arginine + asparagine + 4 aspartate + 8 glutamate + 3 glutamine + 3 glycine + 81 H+ + 4 isoleucine + 12 leucine + 9 lysine + 2 methionine + 4 phenylalanine + 82 Pi + 4 proline + 9 serine + 3 threonine + tryptophan + 7 valine  (cytosol)

12. HMR_5269
   apoC2 + 100 ATP + 200 H2O -> 100 ADP + 7 alanine + 2 arginine + asparagine + 4 aspartate + 8 glutamate + 8 glutamine + 5 glycine + 104 H+ + isoleucine + 15 leucine + 6 lysine + 3 methionine + 4 phenylalanine + 100 Pi + 5 proline + 9 serine + 10 threonine + tryptophan + 5 tyrosine + 7 valine  (cytosol)

13. HMR_5270
   apoC3 + 98 ATP + 196 H2O -> 98 ADP + 15 alanine + 4 arginine + 7 aspartate + 5 glutamate + 6 glutamine + 3 glycine + 100 H+ + histidine + 11 leucine + 6 lysine + 3 methionine + 4 phenylalanine + 98 Pi + 3 proline + 12 serine + 5 threonine + 3 tryptophan + 2 tyrosine + 9 valine  (cytosol)

14. HMR_5271
   2673 ATP + fibrinogen + 5346 H2O -> 2673 ADP + 134 alanine + 134 arginine + 138 asparagine + 176 aspartate + 48 cysteine + 186 glutamate + 110 glutamine + 262 glycine + 2747 H+ + 62 histidine + 104 isoleucine + 166 leucine + 154 lysine + 48 methionine + 98 phenylalanine + 2673 Pi + 114 proline + 278 serine + 182 threonine + 60 tryptophan + 98 tyrosine + 122 valine  (cytosol)

15. HMR_5272
   2673 ATP + fibrinogen + 5346 H2O -> 2673 ADP + 134 alanine + 134 arginine + 138 asparagine + 176 aspartate + 48 cysteine + 186 glutamate + 110 glutamine + 262 glycine + 2747 H+ + 62 histidine + 104 isoleucine + 166 leucine + 154 lysine + 48 methionine + 98 phenylalanine + 2673 Pi + 114 proline + 278 serine + 182 threonine + 60 tryptophan + 98 tyrosine + 122 valine  (lysosome)
   Genes: CTSA or CTSG or LGMN or CTSZ or CTSH or CTSC or CTSD or NAPSA or CTSL or CTSV or CTSK or CTSS or CTSB or TPP1 or CTSW or CTSF or CTSE or CTSO

16. HMR_5273
   405 ATP + 810 H2O + haptoglobin -> 405 ADP + 30 alanine + 9 arginine + 21 asparagine + 25 aspartate + 12 cysteine + 25 glutamate + 17 glutamine + 31 glycine + 411 H+ + 13 histidine + 18 isoleucine + 31 leucine + 35 lysine + 5 methionine + 8 phenylalanine + 405 Pi + 21 proline + 18 serine + 22 threonine + 8 tryptophan + 21 tyrosine + 36 valine  (cytosol)

17. HMR_5274
   405 ATP + 810 H2O + haptoglobin -> 405 ADP + 30 alanine + 9 arginine + 21 asparagine + 25 aspartate + 12 cysteine + 25 glutamate + 17 glutamine + 31 glycine + 411 H+ + 13 histidine + 18 isoleucine + 31 leucine + 35 lysine + 5 methionine + 8 phenylalanine + 405 Pi + 21 proline + 18 serine + 22 threonine + 8 tryptophan + 21 tyrosine + 36 valine  (lysosome)
   Genes: CTSA or CTSG or LGMN or CTSZ or CTSH or CTSC or CTSD or NAPSA or CTSL or CTSV or CTSK or CTSS or CTSB or TPP1 or CTSW or CTSF or CTSE or CTSO

18. HMR_5275
   809 ATP + 1618 H2O + plasminogen -> 809 ADP + 37 alanine + 42 arginine + 40 asparagine + 36 aspartate + 48 cysteine + 56 glutamate + 31 glutamine + 62 glycine + 810 H+ + 24 histidine + 22 isoleucine + 48 leucine + 49 lysine + 11 methionine + 21 phenylalanine + 809 Pi + 69 proline + 56 serine + 61 threonine + 19 tryptophan + 30 tyrosine + 48 valine  (cytosol)

19. HMR_5276
   809 ATP + 1618 H2O + plasminogen -> 809 ADP + 37 alanine + 42 arginine + 40 asparagine + 36 aspartate + 48 cysteine + 56 glutamate + 31 glutamine + 62 glycine + 810 H+ + 24 histidine + 22 isoleucine + 48 leucine + 49 lysine + 11 methionine + 21 phenylalanine + 809 Pi + 69 proline + 56 serine + 61 threonine + 19 tryptophan + 30 tyrosine + 48 valine  (lysosome)
   Genes: CTSA or CTSG or LGMN or CTSZ or CTSH or CTSC or CTSD or NAPSA or CTSL or CTSV or CTSK or CTSS or CTSB or TPP1 or CTSW or CTSF or CTSE or CTSO

20. HMR_5277
   621 ATP + 1242 H2O + prothrombin -> 621 ADP + 42 alanine + 44 arginine + 25 asparagine + 35 aspartate + 26 cysteine + 51 glutamate + 26 glutamine + 49 glycine + 634 H+ + 13 histidine + 22 isoleucine + 51 leucine + 29 lysine + 9 methionine + 21 phenylalanine + 621 Pi + 33 proline + 38 serine + 36 threonine + 14 tryptophan + 21 tyrosine + 37 valine  (cytosol)

21. HMR_5278
   621 ATP + 1242 H2O + prothrombin -> 621 ADP + 42 alanine + 44 arginine + 25 asparagine + 35 aspartate + 26 cysteine + 51 glutamate + 26 glutamine + 49 glycine + 634 H+ + 13 histidine + 22 isoleucine + 51 leucine + 29 lysine + 9 methionine + 21 phenylalanine + 621 Pi + 33 proline + 38 serine + 36 threonine + 14 tryptophan + 21 tyrosine + 37 valine  (lysosome)
   Genes: CTSA or CTSG or LGMN or CTSZ or CTSH or CTSC or CTSD or NAPSA or CTSL or CTSV or CTSK or CTSS or CTSB or TPP1 or CTSW or CTSF or CTSE or CTSO

22. HMR_5279
   m00186c + 697 ATP + 1394 H2O -> 697 ADP + 61 alanine + 27 arginine + 34 asparagine + 45 aspartate + 40 cysteine + 42 glutamate + 17 glutamine + 52 glycine + 699 H+ + 19 histidine + 15 isoleucine + 65 leucine + 58 lysine + 10 methionine + 28 phenylalanine + 697 Pi + 32 proline + 41 serine + 30 threonine + 8 tryptophan + 26 tyrosine + 48 valine  (cytosol)

23. HMR_5280
   m00186l + 697 ATP + 1394 H2O -> 697 ADP + 61 alanine + 27 arginine + 34 asparagine + 45 aspartate + 40 cysteine + 42 glutamate + 17 glutamine + 52 glycine + 699 H+ + 19 histidine + 15 isoleucine + 65 leucine + 58 lysine + 10 methionine + 28 phenylalanine + 697 Pi + 32 proline + 41 serine + 30 threonine + 8 tryptophan + 26 tyrosine + 48 valine  (lysosome)
   Genes: CTSA or CTSG or LGMN or CTSZ or CTSH or CTSC or CTSD or NAPSA or CTSL or CTSV or CTSK or CTSS or CTSB or TPP1 or CTSW or CTSF or CTSE or CTSO

24. HMR_5281
   apoE + 316 ATP + 632 H2O -> 316 ADP + 39 alanine + 34 arginine + asparagine + 11 aspartate + 2 cysteine + 40 glutamate + 32 glutamine + 18 glycine + 320 H+ + 2 histidine + 2 isoleucine + 41 leucine + 13 lysine + 8 methionine + 4 phenylalanine + 316 Pi + 8 proline + 14 serine + 12 threonine + 8 tryptophan + 4 tyrosine + 24 valine  (cytosol)

25. HMR_5282
   apoE + 316 ATP + 632 H2O -> 316 ADP + 39 alanine + 34 arginine + asparagine + 11 aspartate + 2 cysteine + 40 glutamate + 32 glutamine + 18 glycine + 320 H+ + 2 histidine + 2 isoleucine + 41 leucine + 13 lysine + 8 methionine + 4 phenylalanine + 316 Pi + 8 proline + 14 serine + 12 threonine + 8 tryptophan + 4 tyrosine + 24 valine  (lysosome)
   Genes: CTSA or CTSG or LGMN or CTSZ or CTSH or CTSC or CTSD or NAPSA or CTSL or CTSV or CTSK or CTSS or CTSB or TPP1 or CTSW or CTSF or CTSE or CTSO

26. HMR_5283
   apoA1 + 266 ATP + 532 H2O -> 266 ADP + 23 alanine + 17 arginine + 5 asparagine + 16 aspartate + 30 glutamate + 19 glutamine + 11 glycine + 273 H+ + 6 histidine + 41 leucine + 22 lysine + 4 methionine + 8 phenylalanine + 266 Pi + 10 proline + 16 serine + 12 threonine + 5 tryptophan + 7 tyrosine + 15 valine  (cytosol)

27. HMR_5284
   apoA1 + 266 ATP + 532 H2O -> 266 ADP + 23 alanine + 17 arginine + 5 asparagine + 16 aspartate + 30 glutamate + 19 glutamine + 11 glycine + 273 H+ + 6 histidine + 41 leucine + 22 lysine + 4 methionine + 8 phenylalanine + 266 Pi + 10 proline + 16 serine + 12 threonine + 5 tryptophan + 7 tyrosine + 15 valine  (lysosome)
   Genes: CTSA or CTSG or LGMN or CTSZ or CTSH or CTSC or CTSD or NAPSA or CTSL or CTSV or CTSK or CTSS or CTSB or TPP1 or CTSW or CTSF or CTSE or CTSO

28. HMR_5285
   284 ATP + 568 H2O + STAR -> 284 ADP + 21 alanine + 20 arginine + 11 asparagine + 10 aspartate + 5 cysteine + 22 glutamate + 17 glutamine + 21 glycine + 277 H+ + 6 histidine + 10 isoleucine + 31 leucine + 19 lysine + 12 methionine + 6 phenylalanine + 284 Pi + 12 proline + 20 serine + 12 threonine + 5 tryptophan + 4 tyrosine + 21 valine  (lysosome)
   Genes: CTSA or CTSG or LGMN or CTSZ or CTSH or CTSC or CTSD or NAPSA or CTSL or CTSV or CTSK or CTSS or CTSB or TPP1 or CTSW or CTSF or CTSE or CTSO

29. HMR_5286
   192 ATP + GM2A + 384 H2O -> 192 ADP + 10 alanine + 4 arginine + 3 asparagine + 9 aspartate + 8 cysteine + 11 glutamate + 4 glutamine + 13 glycine + 197 H+ + 3 histidine + 12 isoleucine + 28 leucine + 11 lysine + 4 methionine + 5 phenylalanine + 192 Pi + 19 proline + 20 serine + 10 threonine + 3 tryptophan + 4 tyrosine + 12 valine  (lysosome)
   Genes: CTSA or CTSG or LGMN or CTSZ or CTSH or CTSC or CTSD or NAPSA or CTSL or CTSV or CTSK or CTSS or CTSB or TPP1 or CTSW or CTSF or CTSE or CTSO

30. HMR_5287
   apocytochrome-C + 324 ATP + 648 H2O -> 324 ADP + 38 alanine + 23 arginine + 5 asparagine + 14 aspartate + 6 cysteine + 15 glutamate + 7 glutamine + 28 glycine + 316 H+ + 10 histidine + 6 isoleucine + 37 leucine + 14 lysine + 14 methionine + 10 phenylalanine + 324 Pi + 26 proline + 25 serine + 10 threonine + 3 tryptophan + 14 tyrosine + 20 valine  (lysosome)
   Genes: CTSA or CTSG or LGMN or CTSZ or CTSH or CTSC or CTSD or NAPSA or CTSL or CTSV or CTSK or CTSS or CTSB or TPP1 or CTSW or CTSF or CTSE or CTSO

31. HMR_5288, EC 4.2.1.134
   349 ATP + glycogenin + 698 H2O -> 349 ADP + 22 alanine + 12 arginine + 12 asparagine + 26 aspartate + 6 cysteine + 15 glutamate + 14 glutamine + 18 glycine + 360 H+ + 9 histidine + 12 isoleucine + 39 leucine + 18 lysine + 8 methionine + 20 phenylalanine + 349 Pi + 15 proline + 31 serine + 25 threonine + 7 tryptophan + 13 tyrosine + 28 valine  (cytosol)
   Genes: HACD1 or HACD2
   Evidence: PMID 10395894, 10721716, 15489334, 8602861, 8661012

32. HMR_5289
   467 ATP + 934 H2O + PPARA -> 467 ADP + 31 alanine + 19 arginine + 19 asparagine + 27 aspartate + 19 cysteine + 34 glutamate + 16 glutamine + 28 glycine + 476 H+ + 13 histidine + 29 isoleucine + 47 leucine + 33 lysine + 15 methionine + 22 phenylalanine + 467 Pi + 20 proline + 37 serine + 18 threonine + 14 tyrosine + 27 valine  (lysosome)
   Genes: CTSA or CTSG or LGMN or CTSZ or CTSH or CTSC or CTSD or NAPSA or CTSL or CTSV or CTSK or CTSS or CTSB or TPP1 or CTSW or CTSF or CTSE or CTSO

33. HMR_5290
   apoB48 + 4562 ATP + 9124 H2O -> 4562 ADP + 276 alanine + 150 arginine + 245 asparagine + 234 aspartate + 24 cysteine + 297 glutamate + 231 glutamine + 207 glycine + 4587 H+ + 114 histidine + 287 isoleucine + 536 leucine + 356 lysine + 79 methionine + 224 phenylalanine + 4562 Pi + 171 proline + 393 serine + 299 threonine + 37 tryptophan + 153 tyrosine + 250 valine  (lysosome)
   Genes: CTSA or CTSG or LGMN or CTSZ or CTSH or CTSC or CTSD or NAPSA or CTSL or CTSV or CTSK or CTSS or CTSB or TPP1 or CTSW or CTSF or CTSE or CTSO

34. HMR_5291
   474 ATP + 948 H2O + LPL -> 474 ADP + 34 alanine + 22 arginine + 20 asparagine + 22 aspartate + 10 cysteine + 31 glutamate + 13 glutamine + 32 glycine + 470 H+ + 16 histidine + 25 isoleucine + 38 leucine + 35 lysine + 7 methionine + 21 phenylalanine + 474 Pi + 20 proline + 43 serine + 25 threonine + 9 tryptophan + 17 tyrosine + 35 valine  (lysosome)

35. HMR_9817
   104 ATP + 208 H2O + thioredoxin -> 104 ADP + 8 alanine + 3 asparagine + 7 aspartate + 5 cysteine + 10 glutamate + 5 glutamine + 5 glycine + 109 H+ + histidine + 4 isoleucine + 6 leucine + 12 lysine + 3 methionine + 9 phenylalanine + 104 Pi + 3 proline + 7 serine + 4 threonine + tryptophan + tyrosine + 11 valine  (cytosol)

36. HMR_9818
   165 ATP + 330 H2O + mitothioredoxin -> 165 ADP + 11 alanine + 9 arginine + 4 asparagine + 12 aspartate + 3 cysteine + 6 glutamate + 10 glutamine + 10 glycine + 163 H+ + 3 histidine + 9 isoleucine + 15 leucine + 11 lysine + 4 methionine + 6 phenylalanine + 165 Pi + 12 proline + 8 serine + 12 threonine + 2 tryptophan + 2 tyrosine + 17 valine  (cytosol)

Genes: ALB, CTSA, CTSG, LGMN, CTSZ, CTSH, CTSC, CTSD, NAPSA, CTSL, CTSV, CTSK, CTSS, CTSB, TPP1, CTSW, CTSF, CTSE, CTSO, HACD1, HACD2